One subsystem of blankName (QuantitativeBiology/ai-hackathon-humangem), a genome-scale metabolic model of Homo sapiens: 76 reactions and 65 genes.

1. glycerol:NADP+ oxidoreductase, EC 1.1.1.1, 1.1.1.2, 1.1.1.21, 1.1.1.72
   glyceraldehyde + H+ + NADPH ⇌ glycerol + NADP+  (cytosol)
   Genes: AKR1B1 or AKR1A1 or ADH6 or ADH1A or ADH7 or ADH1B or ADH5 or AKR1B10 or ADH4 or ADH1C
   Evidence: PMID 11716357, 6753936, 6815419, 8916913, 9693960
   Rhea 23592; KEGG R01041; MetaNetX MNXR95711

2. D-Glyceraldehyde:NAD+ oxidoreductase, EC 1.2.1.3
   glyceraldehyde + H2O + NAD+ → glycerate + 2 H+ + NADH  (cytosol)
   Genes: ALDH3A2 or ALDH2 or ALDH1B1 or ALDH9A1 or ALDH7A1
   Evidence: PMID 12705826, 170276, 6189823, 6285247, 8155713
   Rhea 30783; KEGG R01752; MetaNetX MNXR100310

3. glycerol:NADP+ oxidoreductase, EC 1.1.1.1, 1.1.1.2, 1.1.1.21, 1.1.1.72
   glycerol + NADP+ → glyceraldehyde + H+ + NADPH  (mitochondria)
   Genes: AKR1B1 or AKR1A1 or ADH6 or ADH1A or ADH7 or ADH1B or ADH5 or AKR1B10 or ADH4 or ADH1C
   Evidence: PMID 11716357, 6753936, 6815419, 8916913, 9693960
   Rhea 23592; KEGG R01041; MetaNetX MNXR95711

4. D-Glyceraldehyde:NAD+ oxidoreductase, EC 1.2.1.3
   glyceraldehyde + H2O + NAD+ → glycerate + 2 H+ + NADH  (mitochondria)
   Genes: ALDH3A2 or ALDH2 or ALDH1B1 or ALDH9A1 or ALDH7A1
   Evidence: PMID 12705826, 170276, 6189823, 6285247, 8155713
   Rhea 30783; KEGG R01752; MetaNetX MNXR100310

5. phosphatidylcholine 2-acylhydrolase, EC 3.1.1.4
   H2O + PC-LD pool → 2-lysolecithin pool + H+ + fatty acid pool  (endoplasmic reticulum)
   Genes: PLA2G10 or PLA2G3 or PLA2G4C or PLA2G4A or PLA2G2D or PLA2G12A or PLA2G5 or PLA2G2F or PLA2G4D or PLB1 or PLA2G4F or PLA2G1B or PLAAT3 or PLA2G6 or PLA2G4E or PLA2G2A or PLA2G2E or PLA2G4B
   Evidence: PMID 11275266, 14744027, 7356635
   KEGG R01315

6. MAR00486, EC 2.3.1.15
   lauroyl-CoA + sn-glycerol-3-phosphate → 1-acylglycerol-3P-laur + CoA  (cytosol)
   Genes: GPAM or GPAT3 or GPAT4 or GPAT2
   Evidence: PMID 12573444, 17170135, 17389595

7. MAR00487, EC 2.3.1.15
   sn-glycerol-3-phosphate + tridecanoyl-CoA → 1-acylglycerol-3P-tridec + CoA  (cytosol)
   Genes: GPAM or GPAT3 or GPAT4 or GPAT2
   Evidence: PMID 12573444, 17170135, 17389595

8. MAR00488, EC 2.3.1.15
   myristoyl-CoA + sn-glycerol-3-phosphate → 1-acylglycerol-3P-myrist + CoA  (cytosol)
   Genes: GPAM or GPAT3 or GPAT4 or GPAT2
   Evidence: PMID 12573444, 17170135, 17389595

9. MAR00489, EC 2.3.1.15
   (9E)-tetradecenoyl-CoA + sn-glycerol-3-phosphate → 1-acylglycerol-3P-9-tetrade + CoA  (cytosol)
   Genes: GPAM or GPAT3 or GPAT4 or GPAT2
   Evidence: PMID 12573444, 17170135, 17389595

10. MAR00490, EC 2.3.1.15
   (7Z)-tetradecenoyl-CoA + sn-glycerol-3-phosphate → 1-acylglycerol-3P-7-tetrade + CoA  (cytosol)
   Genes: GPAM or GPAT3 or GPAT4 or GPAT2
   Evidence: PMID 12573444, 17170135, 17389595

11. MAR00491, EC 2.3.1.15
   5-tetradecenoyl-CoA + sn-glycerol-3-phosphate → 1-acylglycerol-3P-5-tetrade + CoA  (cytosol)
   Genes: GPAM or GPAT3 or GPAT4 or GPAT2
   Evidence: PMID 12573444, 17170135, 17389595

12. MAR00492, EC 2.3.1.15
   pentadecanoyl-CoA + sn-glycerol-3-phosphate → 1-acylglycerol-3P-pentade + CoA  (cytosol)
   Genes: GPAM or GPAT3 or GPAT4 or GPAT2
   Evidence: PMID 12573444, 17170135, 17389595

13. MAR00493, EC 2.3.1.15
   palmitoyl-CoA + sn-glycerol-3-phosphate → 1-acylglycerol-3P-palm + CoA  (cytosol)
   Genes: GPAM or GPAT3 or GPAT4 or GPAT2
   Evidence: PMID 12573444, 17170135, 17389595

14. MAR00494, EC 2.3.1.15
   palmitoleoyl-CoA + sn-glycerol-3-phosphate → 1-acylglycerol-3P-palmn + CoA  (cytosol)
   Genes: GPAM or GPAT3 or GPAT4 or GPAT2
   Evidence: PMID 12573444, 17170135, 17389595

15. MAR00495, EC 2.3.1.15
   7-hexadecenoyl-CoA + sn-glycerol-3-phosphate → 1-acylglycerol-3P-7-hexade + CoA  (cytosol)
   Genes: GPAM or GPAT3 or GPAT4 or GPAT2
   Evidence: PMID 12573444, 17170135, 17389595

16. MAR00496, EC 2.3.1.15
   heptadecanoyl-CoA + sn-glycerol-3-phosphate → 1-acylglycerol-3P-heptade + CoA  (cytosol)
   Genes: GPAM or GPAT3 or GPAT4 or GPAT2
   Evidence: PMID 12573444, 17170135, 17389595

17. MAR00497, EC 2.3.1.15
   (10Z)-heptadecenoyl-CoA + sn-glycerol-3-phosphate → 1-acylglycerol-3P-10-heptade + CoA  (cytosol)
   Genes: GPAM or GPAT3 or GPAT4 or GPAT2
   Evidence: PMID 12573444, 17170135, 17389595

18. MAR00498, EC 2.3.1.15
   9-heptadecenoyl-CoA + sn-glycerol-3-phosphate → 1-acylglycerol-3P-9-heptade + CoA  (cytosol)
   Genes: GPAM or GPAT3 or GPAT4 or GPAT2
   Evidence: PMID 12573444, 17170135, 17389595

19. MAR00499, EC 2.3.1.15
   sn-glycerol-3-phosphate + stearoyl-CoA → 1-acylglycerol-3P-stea + CoA  (cytosol)
   Genes: GPAM or GPAT3 or GPAT4 or GPAT2
   Evidence: PMID 12573444, 17170135, 17389595

20. MAR00500, EC 2.3.1.15
   (13Z)-octadecenoyl-CoA + sn-glycerol-3-phosphate → 1-acylglycerol-3P-13-octade + CoA  (cytosol)
   Genes: GPAM or GPAT3 or GPAT4 or GPAT2
   Evidence: PMID 12573444, 17170135, 17389595

21. MAR00501, EC 2.3.1.15
   cis-vaccenoyl-CoA + sn-glycerol-3-phosphate → 1-acylglycerol-3P-cis-vac + CoA  (cytosol)
   Genes: GPAM or GPAT3 or GPAT4 or GPAT2
   Evidence: PMID 12573444, 17170135, 17389595

22. MAR00502, EC 2.3.1.15
   oleoyl-CoA + sn-glycerol-3-phosphate → 1-acylglycerol-3P-ol + CoA  (cytosol)
   Genes: GPAM or GPAT3 or GPAT4 or GPAT2
   Evidence: PMID 12573444, 17170135, 17389595

23. MAR00503, EC 2.3.1.15
   (9E)-octadecenoyl-CoA + sn-glycerol-3-phosphate → 1-acylglycerol-3P-9-octade + CoA  (cytosol)
   Genes: GPAM or GPAT3 or GPAT4 or GPAT2
   Evidence: PMID 12573444, 17170135, 17389595

24. MAR00504, EC 2.3.1.15
   (7Z)-octadecenoyl-CoA + sn-glycerol-3-phosphate → 1-acylglycerol-3P-7-octade + CoA  (cytosol)
   Genes: GPAM or GPAT3 or GPAT4 or GPAT2
   Evidence: PMID 12573444, 17170135, 17389595

25. MAR00505, EC 2.3.1.15
   (6Z,9Z)-octadecadienoyl-CoA + sn-glycerol-3-phosphate → 1-acylglycerol-3P-6,9-octa + CoA  (cytosol)
   Genes: GPAM or GPAT3 or GPAT4 or GPAT2
   Evidence: PMID 12573444, 17170135, 17389595

26. MAR00506, EC 2.3.1.15
   nonadecanoyl-CoA + sn-glycerol-3-phosphate → 1-acylglycerol-3P-nanode + CoA  (cytosol)
   Genes: GPAM or GPAT3 or GPAT4 or GPAT2

27. MAR00507, EC 2.3.1.15
   eicosanoyl-CoA + sn-glycerol-3-phosphate → 1-acylglycerol-3P-eico + CoA  (cytosol)
   Genes: GPAM or GPAT3 or GPAT4 or GPAT2
   Evidence: PMID 12573444, 17170135, 17389595

28. MAR00508, EC 2.3.1.15
   (13Z)-eicosenoyl-CoA + sn-glycerol-3-phosphate → 1-acylglycerol-3P-13-eicose + CoA  (cytosol)
   Genes: GPAM or GPAT3 or GPAT4 or GPAT2
   Evidence: PMID 12573444, 17170135, 17389595

29. MAR00509, EC 2.3.1.15
   (11Z)-eicosenoyl-CoA + sn-glycerol-3-phosphate → 1-acylglycerol-3P-11-eico + CoA  (cytosol)
   Genes: GPAM or GPAT3 or GPAT4 or GPAT2
   Evidence: PMID 12573444, 17170135, 17389595

30. MAR00510, EC 2.3.1.15
   9-eicosenoyl-CoA + sn-glycerol-3-phosphate → 1-acylglycerol-3P-9-eicose + CoA  (cytosol)
   Genes: GPAM or GPAT3 or GPAT4 or GPAT2
   Evidence: PMID 12573444, 17170135, 17389595

31. MAR00511, EC 2.3.1.15
   (8Z,11Z)-eicosadienoyl-CoA + sn-glycerol-3-phosphate → 1-acylglycerol-3P-8,11-eico + CoA  (cytosol)
   Genes: GPAM or GPAT3 or GPAT4 or GPAT2
   Evidence: PMID 12573444, 17170135, 17389595

32. MAR00512, EC 2.3.1.15
   (5Z,8Z,11Z)-eicosatrienoyl-CoA + sn-glycerol-3-phosphate → 1-acylglycerol-3P-5,8,11-eico + CoA  (cytosol)
   Genes: GPAM or GPAT3 or GPAT4 or GPAT2
   Evidence: PMID 12573444, 17170135, 17389595

33. MAR00513, EC 2.3.1.15
   heneicosanoyl-CoA + sn-glycerol-3-phosphate → 1-acylglycerol-3P-heneico + CoA  (cytosol)
   Genes: GPAM or GPAT3 or GPAT4 or GPAT2

34. MAR00514, EC 2.3.1.15
   docosanoyl-CoA + sn-glycerol-3-phosphate → 1-acylglycerol-3P-docosa + CoA  (cytosol)
   Genes: GPAM or GPAT3 or GPAT4 or GPAT2
   Evidence: PMID 12573444, 17170135, 17389595

35. MAR00515, EC 2.3.1.15
   (13Z)-docosenoyl-CoA + sn-glycerol-3-phosphate → 1-acylglycerol-3P-13-docose + CoA  (cytosol)
   Genes: GPAM or GPAT3 or GPAT4 or GPAT2
   Evidence: PMID 12573444, 17170135, 17389595

36. MAR00516, EC 2.3.1.15
   (11Z)-docosenoyl-CoA + sn-glycerol-3-phosphate → 1-acylglycerol-3P-11-docose + CoA  (cytosol)
   Genes: GPAM or GPAT3 or GPAT4 or GPAT2
   Evidence: PMID 12573444, 17170135, 17389595

37. MAR00517, EC 2.3.1.15
   sn-glycerol-3-phosphate + tricosanoyl-CoA → 1-acylglycerol-3P-trico + CoA  (cytosol)
   Genes: GPAM or GPAT3 or GPAT4 or GPAT2
   Evidence: PMID 12573444, 17170135, 17389595

38. MAR00518, EC 2.3.1.15
   sn-glycerol-3-phosphate + tetracosanoyl-CoA → 1-acylglycerol-3P-tetraco + CoA  (cytosol)
   Genes: GPAM or GPAT3 or GPAT4 or GPAT2
   Evidence: PMID 12573444, 17170135, 17389595

39. MAR00519, EC 2.3.1.15
   (15Z)-tetracosenoyl-CoA + sn-glycerol-3-phosphate → 1-acylglycerol-3P-15-tetra + CoA  (cytosol)
   Genes: GPAM or GPAT3 or GPAT4 or GPAT2
   Evidence: PMID 12573444, 17170135, 17389595

40. MAR00520, EC 2.3.1.15
   hexacosanoyl-CoA + sn-glycerol-3-phosphate → 1-acylglycerol-3P-hexacosa + CoA  (cytosol)
   Genes: GPAM or GPAT3 or GPAT4 or GPAT2
   Evidence: PMID 12573444, 17170135, 17389595

41. MAR00521, EC 2.3.1.15
   hexacosenoyl-CoA + sn-glycerol-3-phosphate → 1-acylglycerol-3P-hexecose + CoA  (cytosol)
   Genes: GPAM or GPAT3 or GPAT4 or GPAT2
   Evidence: PMID 12573444, 17170135, 17389595

42. MAR00522, EC 2.3.1.15
   linolenoyl-CoA + sn-glycerol-3-phosphate → 1-acylglycerol-3P-linolen + CoA  (cytosol)
   Genes: GPAM or GPAT3 or GPAT4 or GPAT2
   Evidence: PMID 12573444, 17170135, 17389595

43. MAR00523, EC 2.3.1.15
   (6Z,9Z,12Z,15Z)-octadecatetraenoyl-CoA + sn-glycerol-3-phosphate → 1-acylglycerol-3P-6,9,12,15-octa + CoA  (cytosol)
   Genes: GPAM or GPAT3 or GPAT4 or GPAT2
   Evidence: PMID 12573444, 17170135, 17389595

44. MAR00524, EC 2.3.1.15
   (8Z,11Z,14Z,17Z)-eicosatetraenoyl-CoA + sn-glycerol-3-phosphate → 1-acylglycerol-3P-8,11,14,17-eico + CoA  (cytosol)
   Genes: GPAM or GPAT3 or GPAT4 or GPAT2
   Evidence: PMID 12573444, 17170135, 17389595

45. MAR00525, EC 2.3.1.15
   (5Z,8Z,11Z,14Z,17Z)-eicosapentaenoyl-CoA + sn-glycerol-3-phosphate → 1-acylglycerol-3P-5,8,11,14,17-eico + CoA  (cytosol)
   Genes: GPAM or GPAT3 or GPAT4 or GPAT2
   Evidence: PMID 12573444, 17170135, 17389595

46. MAR00526, EC 2.3.1.15
   (7Z,10Z,13Z,16Z,19Z)-docosapentaenoyl-CoA + sn-glycerol-3-phosphate → 1-acylglycerol-3P-7,10,13,16,19-docosa + CoA  (cytosol)
   Genes: GPAM or GPAT3 or GPAT4 or GPAT2
   Evidence: PMID 12573444, 17170135, 17389595

47. MAR00527, EC 2.3.1.15
   (9Z,12Z,15Z,18Z,21Z)-tetracosapentaenoyl-CoA + sn-glycerol-3-phosphate → 1-acylglycerol-3P-9,12,15,18,21-tetra + CoA  (cytosol)
   Genes: GPAM or GPAT3 or GPAT4 or GPAT2
   Evidence: PMID 12573444, 17170135, 17389595

48. MAR00528, EC 2.3.1.15
   (6Z,9Z,12Z,15Z,18Z,21Z)-tetracosahexaenoyl-CoA + sn-glycerol-3-phosphate → 1-acylglycerol-3P-6,9,12,15,18,21-tetra + CoA  (cytosol)
   Genes: GPAM or GPAT3 or GPAT4 or GPAT2
   Evidence: PMID 12573444, 17170135, 17389595

49. MAR00529, EC 2.3.1.15
   (4Z,7Z,10Z,13Z,16Z,19Z)-docosahexaenoyl-CoA + sn-glycerol-3-phosphate → 1-acylglycerol-3P-4,7,10,13,16,19-doco + CoA  (cytosol)
   Genes: GPAM or GPAT3 or GPAT4 or GPAT2
   Evidence: PMID 12573444, 17170135, 17389595

50. MAR00530, EC 2.3.1.15
   (11Z,14Z,17Z)-eicosatrienoyl-CoA + sn-glycerol-3-phosphate → 1-acylglycerol-3P-11,14,17-eico + CoA  (cytosol)
   Genes: GPAM or GPAT3 or GPAT4 or GPAT2
   Evidence: PMID 12573444, 17170135, 17389595

51. MAR00531, EC 2.3.1.15
   13,16,19-docosatrienoyl-CoA + sn-glycerol-3-phosphate → 1-acylglycerol-3P-13,16,19-doco + CoA  (cytosol)
   Genes: GPAM or GPAT3 or GPAT4 or GPAT2
   Evidence: PMID 12573444, 17170135, 17389595

52. MAR00532, EC 2.3.1.15
   10,13,16,19-docosatetraenoyl-CoA + sn-glycerol-3-phosphate → 1-acylglycerol-3P-10,13,16,19-doco + CoA  (cytosol)
   Genes: GPAM or GPAT3 or GPAT4 or GPAT2
   Evidence: PMID 12573444, 17170135, 17389595

53. MAR00533, EC 2.3.1.15
   12,15,18,21-tetracosatetraenoyl-CoA + sn-glycerol-3-phosphate → 1-acylglycerol-3P-12,15,18,21-tetra + CoA  (cytosol)
   Genes: GPAM or GPAT3 or GPAT4 or GPAT2
   Evidence: PMID 12573444, 17170135, 17389595

54. MAR00534, EC 2.3.1.15
   linoleoyl-CoA + sn-glycerol-3-phosphate → 1-acylglycerol-3P-lin + CoA  (cytosol)
   Genes: GPAM or GPAT3 or GPAT4 or GPAT2
   Evidence: PMID 12573444, 17170135, 17389595

55. MAR00535, EC 2.3.1.15
   gamma-linolenoyl-CoA + sn-glycerol-3-phosphate → 1-acylglycerol-3P-gamma-lin + CoA  (cytosol)
   Genes: GPAM or GPAT3 or GPAT4 or GPAT2
   Evidence: PMID 12573444, 17170135, 17389595

56. MAR00536, EC 2.3.1.15
   dihomo-gamma-linolenoyl-CoA + sn-glycerol-3-phosphate → 1-acylglycerol-3P-dihomo-gamma + CoA  (cytosol)
   Genes: GPAM or GPAT3 or GPAT4 or GPAT2
   Evidence: PMID 12573444, 17170135, 17389595

57. MAR00537, EC 2.3.1.15
   arachidonyl-CoA + sn-glycerol-3-phosphate → 1-acylglycerol-3P-arach + CoA  (cytosol)
   Genes: GPAM or GPAT3 or GPAT4 or GPAT2
   Evidence: PMID 12573444, 17170135, 17389595

58. MAR00538, EC 2.3.1.15
   (7Z,10Z,13Z,16Z)-docosatetraenoyl-CoA + sn-glycerol-3-phosphate → 1-acylglycerol-3P-7,10,13,16-docosa + CoA  (cytosol)
   Genes: GPAM or GPAT3 or GPAT4 or GPAT2
   Evidence: PMID 12573444, 17170135, 17389595

59. MAR00539, EC 2.3.1.15
   (9Z,12Z,15Z,18Z)-tetracosatetraenoyl-CoA + sn-glycerol-3-phosphate → 1-acylglycerol-3P-9,12,15,18-tetraco + CoA  (cytosol)
   Genes: GPAM or GPAT3 or GPAT4 or GPAT2
   Evidence: PMID 12573444, 17170135, 17389595

60. MAR00540, EC 2.3.1.15
   (6Z,9Z,12Z,15Z,18Z)-tetracosapentaenoyl-CoA + sn-glycerol-3-phosphate → 1-acylglycerol-3P-6,9,12,15,18-tetraco + CoA  (cytosol)
   Genes: GPAM or GPAT3 or GPAT4 or GPAT2
   Evidence: PMID 12573444, 17170135, 17389595

61. MAR00541, EC 2.3.1.15
   (4Z,7Z,10Z,13Z,16Z)-docosapentaenoyl-CoA + sn-glycerol-3-phosphate → 1-acylglycerol-3P-4,7,10,13,16-docosa + CoA  (cytosol)
   Genes: GPAM or GPAT3 or GPAT4 or GPAT2
   Evidence: PMID 12573444, 17170135, 17389595

62. MAR00542, EC 2.3.1.15
   (11Z,14Z)-eicosadienoyl-CoA + sn-glycerol-3-phosphate → 1-acylglycerol-3P-11,14-eicosa + CoA  (cytosol)
   Genes: GPAM or GPAT3 or GPAT4 or GPAT2
   Evidence: PMID 12573444, 17170135, 17389595

63. MAR00543, EC 2.3.1.15
   (13Z,16Z)-docosadienoyl-CoA + sn-glycerol-3-phosphate → 1-acylglycerol-3P-13,16-docosa + CoA  (cytosol)
   Genes: GPAM or GPAT3 or GPAT4 or GPAT2
   Evidence: PMID 12573444, 17170135, 17389595

64. MAR00544, EC 2.3.1.15
   10,13,16-docosatrienoyl-CoA + sn-glycerol-3-phosphate → 1-acylglycerol-3P-10,13,16-docosa + CoA  (cytosol)
   Genes: GPAM or GPAT3 or GPAT4 or GPAT2
   Evidence: PMID 12573444, 17170135, 17389595

65. ATP:acylglycerol 3-phosphotransferase, EC 2.7.1.94
   1-acylglycerol-LD-TG1 pool + ATP → ADP + H+ + 1-acylglycerol-3P pool  (cytosol)
   Genes: AGK
   KEGG R02757; MetaNetX MNXR107708

66. acyl-CoA:1-acyl-sn-glycerol-3-phosphate 2-O-acyltransferase, EC 2.3.1.51
   1-acylglycerol-3P pool + acyl-CoA pool → CoA + phosphatidate-LD-TAG pool  (cytosol)
   Genes: ABHD5 or AGPAT4 or MBOAT2 or AGPAT5 or AGPAT3 or AGPAT2 or MBOAT1 or LCLAT1 or AGPAT1
   Evidence: PMID 16620771
   Rhea 19709; KEGG R02241

67. 1,2-diacyl-sn-glycerol 3-phosphate phosphohydrolase, EC 3.1.3.4
   H2O + phosphatidate-LD-TAG pool → 1,2-diacylglycerol-LD-TAG pool + Pi  (cytosol)
   Genes: PLPP1 or LPIN2 or PLPPR2 or PLPPR4 or PLPPR3 or LPIN3 or LPIN1 or PLPP2 or PLPP5 or PLPP3 or PLPP4
   Evidence: PMID 15258914, 8403799
   Rhea 27429; KEGG R02239

68. ATP:acylglycerol 3-phosphotransferase, EC 2.7.1.94
   1-acylglycerol-LD-PC pool + ATP → ADP + H+ + 1-acylglycerol-3P pool  (cytosol)
   Genes: AGK
   KEGG R02757

69. ATP:acylglycerol 3-phosphotransferase, EC 2.7.1.94
   1-acylglycerol-LD-PE pool + ATP → ADP + H+ + 1-acylglycerol-3P pool  (cytosol)
   Genes: AGK
   KEGG R02757

70. ATP:acylglycerol 3-phosphotransferase, EC 2.7.1.94
   1-acylglycerol-LD-PS pool + ATP → ADP + H+ + 1-acylglycerol-3P pool  (cytosol)
   Genes: AGK
   KEGG R02757

71. ATP:acylglycerol 3-phosphotransferase, EC 2.7.1.94
   1-acylglycerol-LD-PI pool + ATP → ADP + H+ + 1-acylglycerol-3P pool  (cytosol)
   Genes: AGK
   KEGG R02757

72. ATP:acylglycerol 3-phosphotransferase, EC 2.7.1.94
   1-acylglycerol-LD-SM pool + ATP → ADP + H+ + 1-acylglycerol-3P pool  (cytosol)
   Genes: AGK
   KEGG R02757

73. ethanolamine-phosphate phosphate-lyase (deaminating, EC 4.2.3.2
   ethanolamine-phosphate + H2O → acetaldehyde + H+ + NH3 + Pi  (cytosol)
   Genes: ETNPPL
   Evidence: PMID 5498429
   Rhea 17890, 17889; KEGG R00748; MetaNetX MNXR105311

74. Glycerone phosphate phosphohydrolase, EC 3.1.3.1
   DHAP + H2O ⇌ glycerone + Pi  (extracellular)
   Genes: ALPL or ALPP or ALPG or ALPI
   Evidence: PMID 1730777, 3042787
   Rhea 51728; KEGG R01010; MetaNetX MNXR95764

75. phosphatidylcholine 2-acylhydrolase, EC 3.1.1.4
   H2O + PC-LD pool → 2-lysolecithin pool + H+ + fatty acid pool  (lysosome)
   Genes: PLA2G10 or PLA2G3 or PLA2G4C or PLA2G4A or PLA2G2D or PLA2G12A or PLA2G5 or PLA2G2F or PLA2G4D or PLB1 or PLA2G4F or PLA2G1B or PLAAT3 or PLA2G6 or PLA2G4E or PLA2G2A or PLA2G2E or PLA2G4B
   Evidence: PMID 11275266, 14744027, 7356635
   KEGG R01315

76. CDPethanolamine:1-alkyl-2-acylglycerol ethanolaminephosphotransferase, EC 2.7.8.1
   1-alkyl-2-acylglycerol + CDP-ethanolamine → 1-alkyl-2-acylglycerophosphoethanolamine + CMP + H+  (cytosol)
   Genes: CEPT1 or SELENOI
   Rhea 36187; KEGG R06364; MetaNetX MNXR110181

Genes: AKR1B1, AKR1A1, ADH6, ADH1A, ADH7, ADH1B, ADH5, AKR1B10, ADH4, ADH1C, ALDH3A2, ALDH2, ALDH1B1, ALDH9A1, ALDH7A1, PLA2G10, PLA2G3, PLA2G4C, PLA2G4A, PLA2G2D, PLA2G12A, PLA2G5, PLA2G2F, PLA2G4D, PLB1, PLA2G4F, PLA2G1B, PLAAT3, PLA2G6, PLA2G4E, PLA2G2A, PLA2G2E, PLA2G4B, GPAM, GPAT3, GPAT4, GPAT2, ABHD5, AGPAT4, MBOAT2, AGPAT5, AGPAT3, AGPAT2, MBOAT1, LCLAT1, AGPAT1, PLPP1, LPIN2, PLPPR2, PLPPR4, PLPPR3, LPIN3, LPIN1, PLPP2, PLPP5, PLPP3, PLPP4, AGK, ETNPPL, ALPL, ALPP, ALPG, ALPI, CEPT1, SELENOI

Subsystem: Glycerolipid metabolism